264.27 (emmamglass/PATHGENN): genome-scale metabolic model of Francisella tularensis subsp. novicida
File 264.27.sbml in the GitHub repository emmamglass/PATHGENN.

The model has 1043 reactions, 1149 metabolites and 655 genes. Metabolites by compartment: cytosol 1110, extracellular 39.
The model file names no subsystems; reactions are grouped by the subsystem or pathway that their identifiers have in BiGG, VMH, KEGG or MetaCyc, so a group may be only a fragment of its pathway.

Subsystems (reactions, genes):
- Reactions with no subsystem: 91, 71
- Purine metabolism: 65, 52
- Pyrimidine metabolism: 57, 40
- Exchange and demand reactions: 44, 0
- Fatty acid biosynthesis: 42, 20
- Transport: 36, 0
- Glycolysis / Gluconeogenesis: 25, 31
- Metabolism of xenobiotics by cytochrome P450: 24, 6
- Glycine, serine and threonine metabolism: 23, 28
- Ubiquinone and other terpenoid-quinone biosynthesis: 22, 22
- Arginine and proline metabolism: 21, 22
- Alanine, aspartate and glutamate metabolism: 20, 32
- Fatty acid elongation: 19, 3
- Cysteine and methionine metabolism: 19, 16
- Phenylalanine, tyrosine and tryptophan biosynthesis: 19, 25
- Porphyrin and chlorophyll metabolism: 18, 21
- Nicotinate and nicotinamide metabolism: 17, 19
- Valine, leucine and isoleucine biosynthesis: 17, 9
- Pentose phosphate pathway: 16, 17
- Lipopolysaccharide biosynthesis: 14, 17
- Glycerophospholipid metabolism: 14, 15
- Pantothenate and CoA biosynthesis: 13, 12
- Amino sugar and nucleotide sugar metabolism: 13, 14
- Valine, leucine and isoleucine degradation: 13, 6
- Folate biosynthesis: 13, 10
- Pyruvate metabolism: 13, 15
- Drug metabolism - other enzymes: 12, 10
- One carbon pool by folate: 12, 12
- Citrate cycle (TCA cycle): 12, 14
- Glutathione metabolism: 11, 11
- Terpenoid backbone biosynthesis: 11, 10
- Riboflavin metabolism: 10, 9
- Starch and sucrose metabolism: 10, 11
- Fructose and mannose metabolism: 9, 10
- Phenylalanine metabolism: 9, 15
- Thiamine metabolism: 9, 7
- Vitamin B6 metabolism: 9, 8
- Chlorocyclohexane and chlorobenzene degradation: 9, 3
- Fatty Acid Degradation: 8, 6
- Lysine biosynthesis: 8, 14
- Methane metabolism: 8, 8
- Chloroalkane and chloroalkene degradation: 8, 7
- Galactose metabolism: 7, 8
- Glyoxylate and dicarboxylate metabolism: 7, 18
- Tryptophan metabolism: 7, 8
- Pentose and glucuronate interconversions: 7, 6
- Biotin metabolism: 7, 9
- Glucosinolate biosynthesis: 7, 2
- Streptomycin biosynthesis: 6, 11
- Peptidoglycan biosynthesis: 6, 9
- Propanoate metabolism: 6, 6
- Ascorbate and aldarate metabolism: 5, 5
- Selenocompound metabolism: 5, 15
- Taurine and hypotaurine metabolism: 5, 5
- Benzoate degradation: 5, 5
- Aminobenzoate degradation: 5, 5
- Glycerolipid metabolism: 5, 4
- D-Glutamine and D-glutamate metabolism: 4, 5
- beta-Alanine metabolism: 4, 5
- Steroid biosynthesis: 4, 1
- Sphingolipid metabolism: 4, 3
- Drug metabolism - cytochrome P450: 4, 5
- Histidine metabolism: 4, 3
- Primary bile acid biosynthesis: 4, 3
- Tyrosine metabolism: 4, 5
- Ether lipid metabolism: 3, 4
- fatty acid beta-oxidation II (peroxisome): 3, 1
- alpha-Linolenic acid metabolism: 3, 1
- Lysine degradation: 3, 3
- Cyanoamino acid metabolism: 3, 2
- Nitrotoluene degradation: 3, 1
- Lipoic acid metabolism: 3, 2
- Inositol phosphate metabolism: 3, 2
- D-Alanine metabolism: 2, 4
- Aminoacyl-tRNA biosynthesis: 2, 3
- Geraniol degradation: 2, 1
- Carbon fixation in photosynthetic organisms: 2, 2
- Caprolactam degradation: 2, 3
- Arachidonic acid metabolism: 2, 1
- Synthesis and degradation of ketone bodies: 2, 2
- molybdenum cofactor biosynthesis: 2, 4
- Penicillin and cephalosporin biosynthesis: 2, 2
- Phenylpropanoid biosynthesis: 2, 3
- Fluorobenzoate degradation: 2, 2
- Toluene degradation: 2, 2
- Nitrogen metabolism: 2, 6
- Naphthalene degradation: 2, 2
- unsaturated, even numbered fatty acid beta-oxidation: 1, 1
- Steroid hormone biosynthesis: 1, 1
- Polyketide sugar unit biosynthesis: 1, 2
- enterobacterial common antigen biosynthesis: 1, 1
- Biosynthesis of unsaturated fatty acids: 1, 7
- Ethylbenzene degradation: 1, 1
- Styrene degradation: 1, 2
- beta-alanine biosynthesis II: 1, 1
- C5-Branched dibasic acid metabolism: 1, 2
- Biosynthesis of ansamycins: 1, 1
- pyruvate fermentation to acetate and lactate I: 1, 4
- sulfide oxidation III (persulfide dioxygenase): 1, 1
- cyanate degradation: 1, 3
- Glycosphingolipid biosynthesis - ganglio series: 1, 1
- superpathway of cytosolic glycolysis (plants), pyruvate dehydrogenase and TCA cycle: 1, 4
- Retinol metabolism: 1, 2
- Kdo transfer to lipid IVA III (Chlamydia): 1, 1
- superpathway of (Kdo)2-lipid A biosynthesis: 1, 1
- Sulfur metabolism: 1, 1
- Limonene and pinene degradation: 1, 1
- Polycyclic aromatic hydrocarbon degradation: 1, 1
- L-proline biosynthesis II (from arginine): 1, 0
- thiazole component of thiamine diphosphate biosynthesis IV: 1, 0
- thiazole biosynthesis III (eukaryotes): 1, 0
- iron reduction and absorption: 1, 0
- L-arginine degradation V (arginine deiminase pathway): 1, 0

Biomass reaction Biomass Reaction: 0.4 Protein biosynthesis + 0.15 RNA transcription + 0.05 DNA replication + 0.05 Lipid + 0.2 Cofactor Pool + 20 H2O + 20 ATP => Biomass + 20 ADP + 20 Phosphate